One subsystem of AGORA2 Escherichia coli NCCP15658, a genome-scale metabolic model of Escherichia coli NCCP15658, version 2.01: 8 reactions and 9 genes.

1. CMP-N-acetylneuraminate:alpha-N-acetylneuraminyl-2,3-beta-D-galactoside alpha-2,8-N-acetylneuraminyltransferase
   CMP-N-acetyl-beta-neuraminate(2-) + alpha-N-acetylneuraminosyl-(2->3)-beta-D-galactosyl-(1->4)-beta-D-glucosylceramide(1-) ⇌ CMP + GD3 + H+  (cytosol)
   Genes: WAI_RS0102375 or WP_000347215.1

2. CMP-N-acetylneuraminate:alpha-N-acetylneuraminyl-2,3-beta-D-galactoside alpha-2,8-N-acetylneuraminyltransferase
   alpha-N-Acetylneuraminyl-2,3-beta-D-galactosyl-R + CMP-N-acetyl-beta-neuraminate(2-) ⇌ alpha-N-Acetylneuraminyl-2,8-alpha-N-acetylneuraminyl-2,3-beta-D- galactosyl-R + CMP + H+  (cytosol)
   Genes: WAI_RS0102375 or WP_000347215.1

3. Acylneuraminyl hydrolase
   N-acetylneuraminate + GT1b ⇌ GQ1 + H2O  (cytosol)
   Genes: WP_000871478.1

4. Acylneuraminyl hydrolase
   N-acetylneuraminate + D-galactosyl-N-acylsphingosine + H+ ⇌ N-Acetylneuraminyl-Galactosylceramide + H2O  (cytosol)
   Genes: WP_000871478.1

5. beta-L-galactose-1-phosphate phosphohydrolase
   D-galactopyranose 1-phosphate + H2O ⇌ L-Galactose + phosphate  (cytosol)
   Genes: WP_001302045.1

6. Dolichyl-beta-D-mannosyl-phosphate dolichylphosphohydrolase
   Dolichyl phosphate D-mannose, human liver homolog + 10 H2O ⇌ dolichyl phosphate(2-) + 10 H+ + 10 D-Mannose  (cytosol)
   Genes: WP_001302384.1

7. D-Galactosyl-N-acetyl-D-galactosaminyl-(N-acetylneuraminyl)-D- galactosyl-D-glucosylceramide galactohydrolase
   ganglioside GM1 + H2O ⇌ N-Acetyl-D-galactosaminyl-1,4-beta-N-acetylneuraminyl-2,3-alpha-D- galactosyl-1,4-beta-D-glucosylceramide + D-Galactose  (cytosol)
   Genes: WAI_RS0101975 or WP_000177948.1

8. UDP-alpha-D-galactose:D-galactosyl-(1->4)-beta-D-glucosyl-R 3-beta-galactosyltransferase
   D-Galactosyl-1,4-beta-D-glucosyl-R + UDP-D-galactose(2-) ⇌ D-Galactosyl-1,3-beta-D-galactosyl-1,4-beta-D-glucosyl-R + H+ + UDP  (cytosol)
   Genes: WP_000139661.1 or WAI_RS0100895

Genes: WAI_RS0102375, WP_000347215.1, WP_000871478.1, WP_001302045.1, WP_001302384.1, WAI_RS0101975, WP_000177948.1, WP_000139661.1, WAI_RS0100895

Subsystem: N-glycan degradation